Polycyclic aromatic hydrocarbon degradation - Azospirillum sp. TSH58
KEGG pathway azt00624
Organism: Azospirillum sp. TSH58 (Prokaryotes > Bacteria > Alphaproteobacteria > Azospirillum)
Projected from a reference pathway through KEGG orthologs, so not all of it need apply to this organism.
Only part of this genome's gene assignments is listed here.
Class: Metabolism > Xenobiotics biodegradation and metabolism

## Reactions
- 3,4-Dihydroxybenzoate => 4-Carboxy-2-hydroxymuconate semialdehyde. 3,4-Dihydroxybenzoate + Oxygen <=> 4-Carboxy-2-hydroxymuconate semialdehyde (R01632, EC 1.13.11.8). Catalysed by protocatechuate 4,5-dioxygenase, alpha chain: TSH58p_32565; protocatechuate 4,5-dioxygenase, beta chain: TSH58p_32570.
